One subsystem of AGORA 1.03 Providencia rettgeri DSM 1131, a genome-scale metabolic model of Providencia rettgeri DSM 1131: 8 reactions and 5 genes.

1. 2-Inosose dehydratase, EC 4.2.1.44
   2-Inosose → D-2,3-Diketo 4-deoxy-epi-inositol + H2O  (cytosol)
   Genes: 521000.6.peg.340

2. D-2,3-Diketo 4-deoxy-epi-inositol dehydratase, EC 3.7.1
   D-2,3-Diketo 4-deoxy-epi-inositol + H2O → 2-deoxy-5-keto-D-gluconic acid + H+  (cytosol)
   Genes: 521000.6.peg.334

3. 5-deoxy-glucuronate isomerase (EC 5.3.1.-)
   5-Deoxy glucuronic acid ⇌ 2-deoxy-5-keto-D-gluconic acid  (cytosol)
   Genes: 521000.6.peg.341

4. 2-Deoxy-5-Keto-D-gluconate kinase, EC 2.7.1.92
   ATP + 2-deoxy-5-keto-D-gluconic acid → ADP + 6-phosphonato-5-dehydro-2-deoxy-D-gluconate(3-) + H+  (cytosol)
   Genes: 521000.6.peg.339 and 521000.6.peg.341

5. D-2,3-Dikety 4-deoxy-epi-inisitol dehydratase
   D-2,3-Diketo 4-deoxy-epi-inositol + H2O → 5-Deoxy glucuronic acid + H+  (cytosol)
   Genes: 521000.6.peg.334

6. Myo-Inositol 1-Phosphatase, EC 3.1.3.25
   H2O + 1D-myo-inositol 1-phosphate(2-) → myo-inositol + phosphate  (cytosol)
   Genes: 521000.6.peg.595

7. Myo-Inositol 3-Phosphatase, EC 3.1.3.25
   H2O + 1D-myo-inositol 3-phosphate(2-) → myo-inositol + phosphate  (cytosol)
   Genes: 521000.6.peg.595

8. Myo-Inositol 4-Phosphatase, EC 3.1.3.25
   H2O + 1D-myo-inositol 4-phosphate(2-) → myo-inositol + phosphate  (cytosol)
   Genes: 521000.6.peg.595

Subsystem: Inositol phosphate metabolism